One subsystem of 644_or_mb1_mdr_rdr_dp_mb2_lib_bz_fix (JorgeAEP/JorgeEspejel_MasterThesis), a genome-scale metabolic model of an organism or community that the file does not name: 115 reactions and 26 genes.
The model file names no subsystems; reactions are grouped by the subsystem or pathway that their identifiers have in BiGG, VMH, KEGG or MetaCyc, so a group may be only a fragment of its pathway.

1. 2 acyl acyl carrier protein glycerophospho glycerol acyltransferase  n C160
   2-Acyl-sn-glycero-3-phosphoglycerol (n-C16:0) + Palmitoyl-ACP (n-C16:0ACP) -> Acyl carrier protein + Phosphatidylglycerol (dihexadecanoyl, n-C16:0)  (cytosol)
   Genes: JMCDPC_04798

2. 2 acyl acyl carrier protein glycerophospho glycerol acyltransferase  n C160
   2-Acyl-sn-glycero-3-phosphoglycerol (n-C18:1) + Cis-octadec-11-enoyl-[acyl-carrier protein] (n-C18:1) -> Acyl carrier protein + Phosphatidylglycerol (dioctadec-11-enoyl, n-C18:1)  (cytosol)
   Genes: JMCDPC_04798

3. 2 acyl acyl carrier protein glycerophospho glycerol acyltransferase  n C160
   2-Acyl-sn-glycero-3-phosphoethanolamine (n-C16:0) + Palmitoyl-ACP (n-C16:0ACP) -> Acyl carrier protein + Phosphatidylethanolamine (dihexadecanoyl, n-C16:0)  (cytosol)
   Genes: JMCDPC_04798

4. 2 acyl acyl carrier protein glycerophospho glycerol acyltransferase  n C160
   2-Acyl-sn-glycero-3-phosphoethanolamine (n-C18:1) + Cis-octadec-11-enoyl-[acyl-carrier protein] (n-C18:1) -> Acyl carrier protein + Phosphatidylethanolamine (dioctadec-11-enoyl, n-C18:1)  (cytosol)
   Genes: JMCDPC_04798

5. 2-acyl-glycerophospho-ethanolamine acyltransferase (n-C12:0)
   2-Acyl-sn-glycero-3-phosphoethanolamine (n-C12:0) + ATP + Dodecanoate (n-C12:0) -> AMP + Phosphatidylethanolamine (didodecanoyl, n-C12:0) + Diphosphate  (cytosol)
   MetaNetX MNXR94757

6. 2-acyl-glycerophospho-ethanolamine acyltransferase (n-C14:1)
   2-Acyl-sn-glycero-3-phosphoethanolamine (n-C14:1) + ATP + Tetradecenoate (n-C14:1) -> AMP + Phosphatidylethanolamine (ditetradec-7-enoyl, n-C14:1) + Diphosphate  (cytosol)
   MetaNetX MNXR94759

7. 2-acyl-glycerophospho-ethanolamine acyltransferase (n-C18:0), EC 2.3.1.40
   2-Acyl-sn-glycero-3-phosphoethanolamine (n-C18:0) + ATP + Octadecanoate (n-C18:0) -> AMP + Phosphatidylethanolamine (dioctadecanoyl, n-C18:0) + Diphosphate  (cytosol)
   MetaNetX MNXR94762

8. 2-acyl-glycerophospho-glycerol acyltransferase (n-C18:0)
   2-Acyl-sn-glycero-3-phosphoglycerol (n-C18:0) + ATP + Octadecanoate (n-C18:0) -> AMP + Phosphatidylglycerol (dioctadecanoyl, n-C18:0) + Diphosphate  (cytosol)
   MetaNetX MNXR94776

9. Acyl-(acyl carrier protein):phosphate acyltransferase (C14:0)
   H+ + Myristoyl-ACP (n-C14:0ACP) + Phosphate -> Acyl carrier protein + Tetradecanoyl-phosphate (n-C14:0)  (cytosol)
   Genes: JMCDPC_03938 or (JMCDPC_03938 and JMCDPC_03942)
   MetaNetX MNXR95396

10. Acylphosphatase (C14:0)
   H2O + Tetradecanoyl-phosphate (n-C14:0) -> 2 H+ + Phosphate + Tetradecanoate (n-C14:0)  (cytosol)
   Genes: JMCDPC_00364
   MetaNetX MNXR95877

11. 2-acyl-glycerophospho-ethanolamine acyltransferase (n-C14:0)
   2-Acyl-sn-glycero-3-phosphoethanolamine (n-C14:0) + ATP + Tetradecanoate (n-C14:0) -> AMP + Phosphatidylethanolamine (ditetradecanoyl, n-C14:0) + Diphosphate  (cytosol)
   MetaNetX MNXR94758

12. Acyl-(acyl carrier protein):phosphate acyltransferase (C16:0)
   H+ + Palmitoyl-ACP (n-C16:0ACP) + Phosphate -> Acyl carrier protein + Hexadecanoyl-phosphate (n-C16:0)  (cytosol)
   Genes: JMCDPC_03938 or (JMCDPC_03938 and JMCDPC_03942)
   MetaNetX MNXR95398

13. Acyl-phosphate:glycerol-3-phosphate acyltransferase (C16:0)
   Glycerol 3-phosphate + Hexadecanoyl-phosphate (n-C16:0) -> 1-hexadecanoyl-sn-glycerol 3-phosphate + H+ + Phosphate  (cytosol)
   Genes: JMCDPC_03379
   MetaNetX MNXR95872

14. 1-hexadecanoyl-sn-glycerol 3-phosphate O-acyltransferase (n-C16:0), EC 2.3.1.51
   1-hexadecanoyl-sn-glycerol 3-phosphate + Palmitoyl-ACP (n-C16:0ACP) -> Acyl carrier protein + 1,2-dihexadecanoyl-sn-glycerol 3-phosphate  (cytosol)
   Genes: JMCDPC_01102 or JMCDPC_04409
   MetaNetX MNXR95561

15. CDP-diacylglycerol synthetase (n-C16:0), EC 2.7.7.41
   CTP + H+ + 1,2-dihexadecanoyl-sn-glycerol 3-phosphate -> CDP-1,2-dihexadecanoylglycerol + Diphosphate  (cytosol)
   Genes: JMCDPC_02360 or JMCDPC_04410
   MetaNetX MNXR97157

16. Phosphatidylglycerol synthase (n-C16:0), EC 2.7.8.5
   CDP-1,2-dihexadecanoylglycerol + Glycerol 3-phosphate -> CMP + H+ + Phosphatidylglycerophosphate (dihexadecanoyl, n-C16:0)  (cytosol)
   Genes: JMCDPC_03589
   MetaNetX MNXR102592

17. Phosphatidylglycerol phosphate phosphatase (n-C16:0), EC 3.1.3.27
   H2O + Phosphatidylglycerophosphate (dihexadecanoyl, n-C16:0) -> Phosphatidylglycerol (dihexadecanoyl, n-C16:0) + Phosphate  (cytosol)
   Genes: JMCDPC_04922
   MetaNetX MNXR102563

18. Phosphatidylserine syntase (n-C16:0), EC 2.7.8.8
   CDP-1,2-dihexadecanoylglycerol + L-Serine -> CMP + H+ + Phosphatidylserine (dihexadecanoyl, n-C16:0)  (cytosol)
   Genes: JMCDPC_02458
   MetaNetX MNXR103269

19. Phosphatidylserine decarboxylase (n-C16:0), EC 4.1.1.65
   H+ + Phosphatidylserine (dihexadecanoyl, n-C16:0) -> CO2 + Phosphatidylethanolamine (dihexadecanoyl, n-C16:0)  (cytosol)
   Genes: JMCDPC_03299
   MetaNetX MNXR103232

20. Phosphatidate phosphatase (n-C16:0), EC 3.1.3.4
   H2O + 1,2-dihexadecanoyl-sn-glycerol 3-phosphate -> 1,2-Diacyl-sn-glycerol (dihexadecanoyl, n-C16:0) + Phosphate  (cytosol)
   MetaNetX MNXR102350

21. Diacylglycerol kinase (n-C16:0), EC 2.7.1.107
   1,2-Diacyl-sn-glycerol (dihexadecanoyl, n-C16:0) + ATP -> ADP + H+ + 1,2-dihexadecanoyl-sn-glycerol 3-phosphate  (cytosol)
   Genes: JMCDPC_02450
   MetaNetX MNXR97094

22. Acylphosphatase (C16:0)
   H2O + Hexadecanoyl-phosphate (n-C16:0) -> 2 H+ + Hexadecanoate (n-C16:0) + Phosphate  (cytosol)
   Genes: JMCDPC_00364
   MetaNetX MNXR95879

23. Acyl-(acyl carrier protein):phosphate acyltransferase (C18:1)
   H+ + Cis-octadec-11-enoyl-[acyl-carrier protein] (n-C18:1) + Phosphate -> Acyl carrier protein + Octadecanoyl-phosphate (n-C18:1)  (cytosol)
   Genes: JMCDPC_03938 or (JMCDPC_03938 and JMCDPC_03942)
   MetaNetX MNXR95401

24. Acyl-phosphate:glycerol-3-phosphate acyltransferase (C18:1)
   Glycerol 3-phosphate + Octadecanoyl-phosphate (n-C18:1) -> 1-octadec-11-enoyl-sn-glycerol 3-phosphate + H+ + Phosphate  (cytosol)
   Genes: JMCDPC_03379
   MetaNetX MNXR95875

25. 1-octadec-7-enoyl-sn-glycerol 3-phosphate O-acyltransferase (n-C18:1), EC 2.3.1.51
   1-octadec-11-enoyl-sn-glycerol 3-phosphate + Cis-octadec-11-enoyl-[acyl-carrier protein] (n-C18:1) -> Acyl carrier protein + 1,2-dioctadec-11-enoyl-sn-glycerol 3-phosphate  (cytosol)
   Genes: JMCDPC_01102 or JMCDPC_04409
   MetaNetX MNXR95567

26. CDP-diacylglycerol synthetase (n-C18:1), EC 2.7.7.41
   CTP + H+ + 1,2-dioctadec-11-enoyl-sn-glycerol 3-phosphate -> CDP-1,2-dioctadec-11-enoylglycerol + Diphosphate  (cytosol)
   Genes: JMCDPC_02360 or JMCDPC_04410
   MetaNetX MNXR97161

27. Phosphatidylglycerol synthase (n-C18:1), EC 2.7.8.5
   CDP-1,2-dioctadec-11-enoylglycerol + Glycerol 3-phosphate -> CMP + H+ + Phosphatidylglycerophosphate (dioctadec-11-enoyl, n-C18:1)  (cytosol)
   Genes: JMCDPC_03589
   MetaNetX MNXR102596

28. Phosphatidylglycerol phosphate phosphatase (n-C18:1), EC 3.1.3.27
   H2O + Phosphatidylglycerophosphate (dioctadec-11-enoyl, n-C18:1) -> Phosphatidylglycerol (dioctadec-11-enoyl, n-C18:1) + Phosphate  (cytosol)
   Genes: JMCDPC_04922
   MetaNetX MNXR102567

29. Phosphatidylserine syntase (n-C18:1), EC 2.7.8.8
   CDP-1,2-dioctadec-11-enoylglycerol + L-Serine -> CMP + H+ + Phosphatidylserine (dioctadec-11-enoyl, n-C18:1)  (cytosol)
   Genes: JMCDPC_02458
   MetaNetX MNXR103272

30. Phosphatidylserine decarboxylase (n-C18:1), EC 4.1.1.65
   H+ + Phosphatidylserine (dioctadec-11-enoyl, n-C18:1) -> CO2 + Phosphatidylethanolamine (dioctadec-11-enoyl, n-C18:1)  (cytosol)
   Genes: JMCDPC_03299
   MetaNetX MNXR103235

31. Phosphatidate phosphatase (n-C18:1)
   H2O + 1,2-dioctadec-11-enoyl-sn-glycerol 3-phosphate -> 1,2-Diacyl-sn-glycerol (dioctadec-11-enoyl, n-C18:1) + Phosphate  (cytosol)
   MetaNetX MNXR102356

32. Diacylglycerol kinase (n-C18:1)
   1,2-Diacyl-sn-glycerol (dioctadec-11-enoyl, n-C18:1) + ATP -> ADP + H+ + 1,2-dioctadec-11-enoyl-sn-glycerol 3-phosphate  (cytosol)
   Genes: JMCDPC_02450
   MetaNetX MNXR97100

33. Acylphosphatase (C18:1)
   H2O + Octadecanoyl-phosphate (n-C18:1) -> 2 H+ + Octadecenoate (n-C18:1) + Phosphate  (cytosol)
   Genes: JMCDPC_00364
   MetaNetX MNXR95882

34. Aldose reductase (acetol)
   Acetol cytosol + H+ + Nicotinamide adenine dinucleotide - reduced -> (R)-Propane-1,2-diol + Nicotinamide adenine dinucleotide  (cytosol)
   MetaNetX MNXR95790

35. Diacylglycerol kinase (n-C12:0)
   1,2-Diacyl-sn-glycerol (didodecanoyl, n-C12:0) + ATP -> ADP + H+ + 1,2-didodecanoyl-sn-glycerol 3-phosphate  (cytosol)
   Genes: JMCDPC_02450
   MetaNetX MNXR97091

36. CDP-diacylglycerol synthetase (n-C12:0), EC 2.7.7.41
   CTP + H+ + 1,2-didodecanoyl-sn-glycerol 3-phosphate -> CDP-1,2-didodecanoylglycerol + Diphosphate  (cytosol)
   Genes: JMCDPC_02360 or JMCDPC_04410
   MetaNetX MNXR97154

37. Phosphatidylglycerol synthase (n-C12:0), EC 2.7.8.5
   CDP-1,2-didodecanoylglycerol + Glycerol 3-phosphate -> CMP + H+ + Phosphatidylglycerophosphate (didodecanoyl, n-C12:0)  (cytosol)
   Genes: JMCDPC_03589
   MetaNetX MNXR102589

38. Phosphatidylglycerol phosphate phosphatase (n-C14:0), EC 3.1.3.27
   H2O + Phosphatidylglycerophosphate (didodecanoyl, n-C12:0) -> Phosphatidylglycerol (didodecanoyl, n-C12:0) + Phosphate  (cytosol)
   Genes: JMCDPC_04922
   MetaNetX MNXR102560

39. Diacylglycerol kinase (n-C14:0)
   1,2-Diacyl-sn-glycerol (ditetradecanoyl, n-C14:0) + ATP -> ADP + H+ + 1,2-ditetradecanoyl-sn-glycerol 3-phosphate  (cytosol)
   Genes: JMCDPC_02450
   MetaNetX MNXR97092

40. CDP-diacylglycerol synthetase (n-C14:0), EC 2.7.7.41
   CTP + H+ + 1,2-ditetradecanoyl-sn-glycerol 3-phosphate -> CDP-1,2-ditetradecanoylglycerol + Diphosphate  (cytosol)
   Genes: JMCDPC_02360 or JMCDPC_04410
   MetaNetX MNXR97155

41. Phosphatidylglycerol synthase (n-C14:0)
   CDP-1,2-ditetradecanoylglycerol + Glycerol 3-phosphate -> CMP + H+ + Phosphatidylglycerophosphate (ditetradecanoyl, n-C14:0)  (cytosol)
   Genes: JMCDPC_03589
   MetaNetX MNXR102590

42. Phosphatidylglycerol phosphate phosphatase (n-C14:0)
   H2O + Phosphatidylglycerophosphate (ditetradecanoyl, n-C14:0) -> Phosphatidylglycerol (ditetradecanoyl, n-C14:0) + Phosphate  (cytosol)
   Genes: JMCDPC_04922
   MetaNetX MNXR102561

43. Diacylglycerol kinase (n-C14:1)
   1,2-Diacyl-sn-glycerol (ditetradec-7-enoyl, n-C14:1) + ATP -> ADP + H+ + 1,2-ditetradec-7-enoyl-sn-glycerol 3-phosphate  (cytosol)
   Genes: JMCDPC_02450
   MetaNetX MNXR97093

44. CDP-diacylglycerol synthetase (n-C14:1), EC 2.7.7.41
   CTP + H+ + 1,2-ditetradec-7-enoyl-sn-glycerol 3-phosphate -> CDP-1,2-ditetradec-7-enoylglycerol + Diphosphate  (cytosol)
   Genes: JMCDPC_02360 or JMCDPC_04410
   MetaNetX MNXR97156

45. Phosphatidylglycerol synthase (n-C14:1)
   CDP-1,2-ditetradec-7-enoylglycerol + Glycerol 3-phosphate -> CMP + H+ + Phosphatidylglycerophosphate (ditetradec-7-enoyl, n-C14:1)  (cytosol)
   Genes: JMCDPC_03589
   MetaNetX MNXR102591

46. Phosphatidylglycerol phosphate phosphatase (n-C14:1)
   H2O + Phosphatidylglycerophosphate (ditetradec-7-enoyl, n-C14:1) -> Phosphatidylglycerol (ditetradec-7-enoyl, n-C14:1) + Phosphate  (cytosol)
   Genes: JMCDPC_04922
   MetaNetX MNXR102562

47. Diacylglycerol kinase (n-C16:1)
   1,2-Diacyl-sn-glycerol (dihexadec-9-enoyl, n-C16:1) + ATP -> ADP + H+ + 1,2-dihexadec-9-enoyl-sn-glycerol 3-phosphate  (cytosol)
   Genes: JMCDPC_02450
   MetaNetX MNXR97097

48. CDP-diacylglycerol synthetase (n-C16:1), EC 2.7.7.41
   CTP + H+ + 1,2-dihexadec-9-enoyl-sn-glycerol 3-phosphate -> CDP-1,2-dihexadec-9-enoylglycerol + Diphosphate  (cytosol)
   Genes: JMCDPC_02360 or JMCDPC_04410
   MetaNetX MNXR97159

49. Phosphatidylglycerol synthase (n-C16:1), EC 2.7.8.5
   CDP-1,2-dihexadec-9-enoylglycerol + Glycerol 3-phosphate -> CMP + H+ + Phosphatidylglycerophosphate (dihexadec-9-enoyl, n-C16:1)  (cytosol)
   Genes: JMCDPC_03589
   MetaNetX MNXR102594

50. Phosphatidylglycerol phosphate phosphatase (n-C16:1), EC 3.1.3.27
   H2O + Phosphatidylglycerophosphate (dihexadec-9-enoyl, n-C16:1) -> Phosphatidylglycerol (dihexadec-9-enoyl, n-C16:1) + Phosphate  (cytosol)
   Genes: JMCDPC_04922
   MetaNetX MNXR102565

51. Phosphatidylserine syntase (n-C16:1), EC 2.7.8.8
   CDP-1,2-dihexadec-9-enoylglycerol + L-Serine -> CMP + H+ + Phosphatidylserine (dihexadec-9-enoyl, n-C16:1)  (cytosol)
   Genes: JMCDPC_02458
   MetaNetX MNXR103270

52. Phosphatidylserine decarboxylase (n-C16:1), EC 4.1.1.65
   H+ + Phosphatidylserine (dihexadec-9-enoyl, n-C16:1) -> CO2 + Phosphatidylethanolamine (dihexadec-9enoyl, n-C16:1)  (cytosol)
   Genes: JMCDPC_03299
   MetaNetX MNXR103233

53. Diacylglycerol kinase (n-C18:0)
   1,2-Diacyl-sn-glycerol (dioctadecanoyl, n-C18:0) + ATP -> ADP + H+ + 1,2-dioctadecanoyl-sn-glycerol 3-phosphate  (cytosol)
   Genes: JMCDPC_02450
   MetaNetX MNXR97098

54. CDP-diacylglycerol synthetase (n-C18:0), EC 2.7.7.41
   CTP + H+ + 1,2-dioctadecanoyl-sn-glycerol 3-phosphate -> CDP-1,2-dioctadecanoylglycerol + Diphosphate  (cytosol)
   Genes: JMCDPC_02360 or JMCDPC_04410
   MetaNetX MNXR97160

55. Phosphatidylglycerol synthase (n-C18:0), EC 2.7.8.5
   CDP-1,2-dioctadecanoylglycerol + Glycerol 3-phosphate -> CMP + H+ + Phosphatidylglycerophosphate (dioctadecanoyl, n-C18:0)  (cytosol)
   Genes: JMCDPC_03589
   MetaNetX MNXR102595

56. Phosphatidylglycerol phosphate phosphatase (n-C18:0), EC 3.1.3.27
   H2O + Phosphatidylglycerophosphate (dioctadecanoyl, n-C18:0) -> Phosphatidylglycerol (dioctadecanoyl, n-C18:0) + Phosphate  (cytosol)
   Genes: JMCDPC_04922
   MetaNetX MNXR102566

57. Glycerophosphodiester phosphodiesterase (Glycerophosphocholine), EC 3.1.4.2, 3.1.4.46
   Sn-Glycero-3-phosphocholine + H2O -> Choline + Glycerol 3-phosphate + H+  (cytosol)
   Genes: JMCDPC_00337 or JMCDPC_01420
   Rhea 16061, 16062; KEGG R01030; MetaNetX MNXR100410

58. Glycerol-3-phosphate acyltransferase (C16:0), EC 2.3.1.15
   Glycerol 3-phosphate + Palmitoyl-ACP (n-C16:0ACP) -> 1-hexadecanoyl-sn-glycerol 3-phosphate + Acyl carrier protein  (cytosol)
   Genes: JMCDPC_01980 or JMCDPC_03938
   MetaNetX MNXR99857

59. Glycerol-3-phosphate acyltransferase (C18:1), EC 2.3.1.15
   Glycerol 3-phosphate + Cis-octadec-11-enoyl-[acyl-carrier protein] (n-C18:1) -> 1-octadec-11-enoyl-sn-glycerol 3-phosphate + Acyl carrier protein  (cytosol)
   Genes: JMCDPC_01980 or JMCDPC_03938
   MetaNetX MNXR99862

60. Glycerol 3 phosphate dehydrogenase  NAD, EC 1.1.1.8, 1.1.1.94
   Dihydroxyacetone phosphate + H+ + Nicotinamide adenine dinucleotide - reduced <-> Glycerol 3-phosphate + Nicotinamide adenine dinucleotide  (cytosol)
   Genes: JMCDPC_02804 or JMCDPC_04228
   Rhea 11092, 11093; KEGG R00842; MetaNetX MNXR99876

61. Glycerol 3 phosphate dehydrogenase  menaquinone 7
   Glycerol 3-phosphate + Menaquinone 7 -> Dihydroxyacetone phosphate + Menaquinol 7  (cytosol)
   Genes: JMCDPC_04848
   MetaNetX MNXR99879

62. Glycerophosphodiester phosphodiesterase (Glycerophosphoserine), EC 3.1.4.46
   Glycerophosphoserine + H2O -> Glycerol 3-phosphate + H+ + L-Serine  (cytosol)
   Genes: JMCDPC_01420
   Rhea 29875, 29876; MetaNetX MNXR100412

63. Glycerophosphodiester phosphodiesterase (Glycerophosphoglycerol), EC 3.1.4.46
   Glycerophosphoglycerol + H2O -> Glycerol 3-phosphate + Glycerol + H+  (cytosol)
   Genes: JMCDPC_01420
   MetaNetX MNXR100413

64. Glycerophosphodiester phosphodiesterase (Glycerophosphoinositol), EC 3.1.4.44
   Sn-Glycero-3-phospho-1-inositol + H2O -> Glycerol 3-phosphate + H+ + Myo-Inositol  (cytosol)
   Genes: JMCDPC_01420
   Rhea 16501, 16502; KEGG R01193; MetaNetX MNXR100414

65. Lysophospholipase L2 (2-acylglycerophosphoethanolamine, n-C16:0), EC 3.1.1.5
   2-Acyl-sn-glycero-3-phosphoethanolamine (n-C16:0) + H2O -> Sn-Glycero-3-phosphoethanolamine + H+ + Hexadecanoate (n-C16:0)  (cytosol)
   Genes: JMCDPC_00331
   MetaNetX MNXR101186

66. Glycerophosphodiester phosphodiesterase (Glycerophosphoethanolamine), EC 3.1.4.2, 3.1.4.46
   Sn-Glycero-3-phosphoethanolamine + H2O -> Ethanolamine + Glycerol 3-phosphate + H+  (cytosol)
   Genes: JMCDPC_00337 or JMCDPC_01420
   Rhea 29319, 29320; KEGG R01470; MetaNetX MNXR100411

67. Lysophospholipase L2 (2-acylglycerophosphoethanolamine, n-C16:1)
   2-Acyl-sn-glycero-3-phosphoethanolamine (n-C16:1) + H2O -> Sn-Glycero-3-phosphoethanolamine + H+ + Hexadecenoate (n-C16:1)  (cytosol)
   MetaNetX MNXR101187

68. 2-acyl-glycerophospho-glycerol acyltransferase (n-C16:1)
   2-Acyl-sn-glycero-3-phosphoglycerol (n-C16:1) + ATP + Hexadecenoate (n-C16:1) -> AMP + Phosphatidylglycerol (dihexadec-9-enoyl, n-C16:1) + Diphosphate  (cytosol)
   MetaNetX MNXR94775

69. Phosphatidylglycerol phosphate phosphatase (periplasm, n-C14:0), EC 3.1.3.27
   H2O + Phosphatidylglycerophosphate (didodecanoyl, n-C12:0) -> Phosphatidylglycerol (didodecanoyl, n-C12:0) + Phosphate  (periplasm)
   Genes: JMCDPC_04922
   MetaNetX MNXR102560

70. Cardiolipin synthase (periplasmic, n-C12:0)
   2 Phosphatidylglycerol (didodecanoyl, n-C12:0) <-> Cardiolipin (tetradodecanoyl, n-C12:0) + Glycerol  (periplasm)
   Genes: JMCDPC_01202 or JMCDPC_03847 or JMCDPC_03861
   MetaNetX MNXR96781

71. Cardiolipin hydrolase (periplasm, n-C12:0)
   Cardiolipin (tetradodecanoyl, n-C12:0) + H2O -> H+ + 1,2-didodecanoyl-sn-glycerol 3-phosphate + Phosphatidylglycerol (didodecanoyl, n-C12:0)  (periplasm)
   MetaNetX MNXR96774

72. Phosphatidate phosphatase (periplasmic, n-C12:0)
   H2O + 1,2-didodecanoyl-sn-glycerol 3-phosphate -> 1,2-Diacyl-sn-glycerol (didodecanoyl, n-C12:0) + Phosphate  (periplasm)
   MetaNetX MNXR102347

73. Cardiolipin synthase (periplasmic, n-C14:0)
   2 Phosphatidylglycerol (ditetradecanoyl, n-C14:0) <-> Cardiolipin (tetratetradecanoyl, n-C14:0) + Glycerol  (periplasm)
   Genes: JMCDPC_01202 or JMCDPC_03847 or JMCDPC_03861
   MetaNetX MNXR96782

74. Cardiolipin hydrolase (periplasm, n-C14:0)
   Cardiolipin (tetratetradecanoyl, n-C14:0) + H2O -> H+ + 1,2-ditetradecanoyl-sn-glycerol 3-phosphate + Phosphatidylglycerol (ditetradecanoyl, n-C14:0)  (periplasm)
   MetaNetX MNXR96775

75. Phosphatidate phosphatase (periplasmic, n-C14:0)
   H2O + 1,2-ditetradecanoyl-sn-glycerol 3-phosphate -> 1,2-Diacyl-sn-glycerol (ditetradecanoyl, n-C14:0) + Phosphate  (periplasm)
   MetaNetX MNXR102348

76. Cardiolipin synthase (periplasmic, n-C14:1)
   2 Phosphatidylglycerol (ditetradec-7-enoyl, n-C14:1) <-> Cardiolipin (tetratetradec-7-enoyl, n-C14:1) + Glycerol  (periplasm)
   Genes: JMCDPC_01202 or JMCDPC_03847 or JMCDPC_03861
   MetaNetX MNXR96783

77. Cardiolipin hydrolase (periplasm, n-C14:1)
   Cardiolipin (tetratetradec-7-enoyl, n-C14:1) + H2O -> H+ + 1,2-ditetradec-7-enoyl-sn-glycerol 3-phosphate + Phosphatidylglycerol (ditetradec-7-enoyl, n-C14:1)  (periplasm)
   MetaNetX MNXR96776

78. Phosphatidate phosphatase (periplasmic, n-C14:1)
   H2O + 1,2-ditetradec-7-enoyl-sn-glycerol 3-phosphate -> 1,2-Diacyl-sn-glycerol (ditetradec-7-enoyl, n-C14:1) + Phosphate  (periplasm)
   MetaNetX MNXR102349

79. Cardiolipin synthase (periplasmic, n-C16:0)
   2 Phosphatidylglycerol (dihexadecanoyl, n-C16:0) <-> Cardiolipin (tetrahexadecanoyl, n-C16:0) + Glycerol  (periplasm)
   Genes: JMCDPC_01202 or JMCDPC_03847 or JMCDPC_03861
   MetaNetX MNXR96784

80. Cardiolipin hydrolase (periplasm, n-C16:0)
   Cardiolipin (tetrahexadecanoyl, n-C16:0) + H2O -> H+ + 1,2-dihexadecanoyl-sn-glycerol 3-phosphate + Phosphatidylglycerol (dihexadecanoyl, n-C16:0)  (periplasm)
   MetaNetX MNXR96777

81. Phospholipase A2 (phosphatidate, n-C16:0) (periplasm), EC 3.1.1.4
   H2O + 1,2-dihexadecanoyl-sn-glycerol 3-phosphate -> 1-hexadecanoyl-sn-glycerol 3-phosphate + H+ + Hexadecanoate (n-C16:0)  (periplasm)
   MetaNetX MNXR102992

82. Lysophospholipase L1 (2-acylglycerophosphotidate, n-C16:0) (periplasm), EC 3.1.1.5
   1-hexadecanoyl-sn-glycerol 3-phosphate + H2O -> Glycerol 3-phosphate + H+ + Hexadecanoate (n-C16:0)  (periplasm)
   Genes: JMCDPC_02163
   MetaNetX MNXR101144

83. Phospholipase A1 (phosphatidylglycerol, n-C16:0) (periplasm)
   H2O + Phosphatidylglycerol (dihexadecanoyl, n-C16:0) -> 2-Acyl-sn-glycero-3-phosphoglycerol (n-C16:0) + H+ + Hexadecanoate (n-C16:0)  (periplasm)
   MetaNetX MNXR102984

84. Cardiolipin synthase (periplasmic, n-C16:1)
   2 Phosphatidylglycerol (dihexadec-9-enoyl, n-C16:1) <-> Cardiolipin (tetrahexadec-9-enoyl, n-C16:1) + Glycerol  (periplasm)
   Genes: JMCDPC_01202 or JMCDPC_03847 or JMCDPC_03861
   MetaNetX MNXR96786

85. Cardiolipin hydrolase (periplasm, n-C16:1)
   Cardiolipin (tetrahexadec-9-enoyl, n-C16:1) + H2O -> H+ + 1,2-dihexadec-9-enoyl-sn-glycerol 3-phosphate + Phosphatidylglycerol (dihexadec-9-enoyl, n-C16:1)  (periplasm)
   MetaNetX MNXR96778

86. Phosphatidate phosphatase (periplasmic, n-C16:1)
   H2O + 1,2-dihexadec-9-enoyl-sn-glycerol 3-phosphate -> 1,2-Diacyl-sn-glycerol (dihexadec-9-enoyl, n-C16:1) + Phosphate  (periplasm)
   MetaNetX MNXR102353

87. Phospholipase A1 (phosphatidylglycerol, n-C16:1) (periplasm)
   H2O + Phosphatidylglycerol (dihexadec-9-enoyl, n-C16:1) -> 2-Acyl-sn-glycero-3-phosphoglycerol (n-C16:1) + H+ + Hexadecenoate (n-C16:1)  (periplasm)
   MetaNetX MNXR102985

88. Cardiolipin synthase (periplasmic, n-C18:0)
   2 Phosphatidylglycerol (dioctadecanoyl, n-C18:0) <-> Cardiolipin (tetraoctadecanoyl, n-C18:0) + Glycerol  (periplasm)
   Genes: JMCDPC_01202 or JMCDPC_03847 or JMCDPC_03861
   MetaNetX MNXR96787

89. Cardiolipin hydrolase (periplasm, n-C18:0)
   Cardiolipin (tetraoctadecanoyl, n-C18:0) + H2O -> H+ + 1,2-dioctadecanoyl-sn-glycerol 3-phosphate + Phosphatidylglycerol (dioctadecanoyl, n-C18:0)  (periplasm)
   MetaNetX MNXR96779

90. Phosphatidate phosphatase (periplasmic, n-C18:0)
   H2O + 1,2-dioctadecanoyl-sn-glycerol 3-phosphate -> 1,2-Diacyl-sn-glycerol (dioctadecanoyl, n-C18:0) + Phosphate  (periplasm)
   MetaNetX MNXR102354

91. Phospholipase A1 (phosphatidylglycerol, n-C18:0) (periplasm)
   H2O + Phosphatidylglycerol (dioctadecanoyl, n-C18:0) -> 2-Acyl-sn-glycero-3-phosphoglycerol (n-C18:0) + H+ + Octadecanoate (n-C18:0)  (periplasm)
   MetaNetX MNXR102986

92. Cardiolipin synthase (periplasmic, n-C18:1)
   2 Phosphatidylglycerol (dioctadec-11-enoyl, n-C18:1) <-> Cardiolipin (tetraoctadec-11-enoyl, n-C18:1) + Glycerol  (periplasm)
   Genes: JMCDPC_01202 or JMCDPC_03847 or JMCDPC_03861
   MetaNetX MNXR96788

93. Cardiolipin hydrolase (periplasm, n-C18:1)
   Cardiolipin (tetraoctadec-11-enoyl, n-C18:1) + H2O -> H+ + 1,2-dioctadec-11-enoyl-sn-glycerol 3-phosphate + Phosphatidylglycerol (dioctadec-11-enoyl, n-C18:1)  (periplasm)
   MetaNetX MNXR96780

94. Phospholipase A2 (phosphatidate, n-C18:1) (periplasm)
   H2O + 1,2-dioctadec-11-enoyl-sn-glycerol 3-phosphate -> 1-octadec-11-enoyl-sn-glycerol 3-phosphate + H+ + Octadecenoate (n-C18:1)  (periplasm)
   MetaNetX MNXR102995

95. Lysophospholipase L1 (2-acylglycerophosphotidate, n-C18:1) (periplasm)
   1-octadec-11-enoyl-sn-glycerol 3-phosphate + H2O -> Glycerol 3-phosphate + H+ + Octadecenoate (n-C18:1)  (periplasm)
   Genes: JMCDPC_02163
   MetaNetX MNXR101147

96. Phospholipase A1 (phosphatidylglycerol, n-C18:1) (periplasm)
   H2O + Phosphatidylglycerol (dioctadec-11-enoyl, n-C18:1) -> 2-Acyl-sn-glycero-3-phosphoglycerol (n-C18:1) + H+ + Octadecenoate (n-C18:1)  (periplasm)
   MetaNetX MNXR102987

97. Phospholipase A2 (phosphatidylglycerol, n-C18:1) (periplasm)
   H2O + Phosphatidylglycerol (dioctadec-11-enoyl, n-C18:1) -> 1-Acyl-sn-glycero-3-phosphoglycerol (n-C18:1) + H+ + Octadecenoate (n-C18:1)  (periplasm)
   MetaNetX MNXR103009

98. Lysophospholipase L1  2 acylglycerophosphoglycerol  n C181   periplasm
   1-Acyl-sn-glycero-3-phosphoglycerol (n-C18:1) + H2O -> Glycerophosphoglycerol + H+ + Vaccenic acid  (periplasm)
   Genes: JMCDPC_02760

99. Lysophospholipase L1 (2-acylglycerophosphoglycerol, n-C18:1) (periplasm)
   1-Acyl-sn-glycero-3-phosphoglycerol (n-C18:1) + H2O -> Glycerophosphoglycerol + H+ + Octadecenoate (n-C18:1)  (periplasm)
   Genes: JMCDPC_02163
   MetaNetX MNXR101161

100. Phosphatidylglycerol phosphate phosphatase (periplasm, n-C14:0)
   H2O + Phosphatidylglycerophosphate (ditetradecanoyl, n-C14:0) -> Phosphatidylglycerol (ditetradecanoyl, n-C14:0) + Phosphate  (periplasm)
   Genes: JMCDPC_04922
   MetaNetX MNXR102561

101. Phosphatidylglycerol phosphate phosphatase (periplasm, n-C14:1)
   H2O + Phosphatidylglycerophosphate (ditetradec-7-enoyl, n-C14:1) -> Phosphatidylglycerol (ditetradec-7-enoyl, n-C14:1) + Phosphate  (periplasm)
   Genes: JMCDPC_04922
   MetaNetX MNXR102562

102. Phosphatidylglycerol phosphate phosphatase (periplasm, n-C16:0), EC 3.1.3.27
   H2O + Phosphatidylglycerophosphate (dihexadecanoyl, n-C16:0) -> Phosphatidylglycerol (dihexadecanoyl, n-C16:0) + Phosphate  (periplasm)
   Genes: JMCDPC_04922
   MetaNetX MNXR102563

103. Phosphatidylglycerol phosphate phosphatase (periplasm, n-C16:1), EC 3.1.3.27
   H2O + Phosphatidylglycerophosphate (dihexadec-9-enoyl, n-C16:1) -> Phosphatidylglycerol (dihexadec-9-enoyl, n-C16:1) + Phosphate  (periplasm)
   Genes: JMCDPC_04922
   MetaNetX MNXR102565

104. Phosphatidylglycerol phosphate phosphatase (periplasm, n-C18:0), EC 3.1.3.27
   H2O + Phosphatidylglycerophosphate (dioctadecanoyl, n-C18:0) -> Phosphatidylglycerol (dioctadecanoyl, n-C18:0) + Phosphate  (periplasm)
   Genes: JMCDPC_04922
   MetaNetX MNXR102566

105. Phosphatidylglycerol phosphate phosphatase (periplasm, n-C18:1), EC 3.1.3.27
   H2O + Phosphatidylglycerophosphate (dioctadec-11-enoyl, n-C18:1) -> Phosphatidylglycerol (dioctadec-11-enoyl, n-C18:1) + Phosphate  (periplasm)
   Genes: JMCDPC_04922
   MetaNetX MNXR102567

106. Phospholipase A1 (phosphatidylethanolamine, n-C12:0) (periplasm)
   H2O + Phosphatidylethanolamine (didodecanoyl, n-C12:0) -> 2-Acyl-sn-glycero-3-phosphoethanolamine (n-C12:0) + Dodecanoate (n-C12:0) + H+  (periplasm)
   MetaNetX MNXR102974

107. Phospholipase A1 (phosphatidylethanolamine, n-C14:0) (periplasm)
   H2O + Phosphatidylethanolamine (ditetradecanoyl, n-C14:0) -> 2-Acyl-sn-glycero-3-phosphoethanolamine (n-C14:0) + H+ + Tetradecanoate (n-C14:0)  (periplasm)
   MetaNetX MNXR102975

108. Phospholipase A1 (phosphatidylethanolamine, n-C14:1) (periplasm)
   H2O + Phosphatidylethanolamine (ditetradec-7-enoyl, n-C14:1) -> 2-Acyl-sn-glycero-3-phosphoethanolamine (n-C14:1) + H+ + Tetradecenoate (n-C14:1)  (periplasm)
   MetaNetX MNXR102976

109. Phospholipase A1 (phosphatidylethanolamine, n-C16:0) (periplasm), EC 3.1.1.32
   H2O + Phosphatidylethanolamine (dihexadecanoyl, n-C16:0) -> 2-Acyl-sn-glycero-3-phosphoethanolamine (n-C16:0) + H+ + Hexadecanoate (n-C16:0)  (periplasm)
   MetaNetX MNXR102977

110. Phospholipase A1 (phosphatidylethanolamine, n-C16:1) (periplasm)
   H2O + Phosphatidylethanolamine (dihexadec-9enoyl, n-C16:1) -> 2-Acyl-sn-glycero-3-phosphoethanolamine (n-C16:1) + H+ + Hexadecenoate (n-C16:1)  (periplasm)
   MetaNetX MNXR102978

111. Phospholipase A1 (phosphatidylethanolamine, n-C18:0) (periplasm), EC 3.1.1.32
   H2O + Phosphatidylethanolamine (dioctadecanoyl, n-C18:0) -> 2-Acyl-sn-glycero-3-phosphoethanolamine (n-C18:0) + H+ + Octadecanoate (n-C18:0)  (periplasm)
   MetaNetX MNXR102979

112. Phospholipase A1 (phosphatidylethanolamine, n-C18:1) (periplasm)
   H2O + Phosphatidylethanolamine (dioctadec-11-enoyl, n-C18:1) -> 2-Acyl-sn-glycero-3-phosphoethanolamine (n-C18:1) + H+ + Octadecenoate (n-C18:1)  (periplasm)
   MetaNetX MNXR102980

113. Phospholipase A2 (phosphatidylethanolamine, n-C18:1) (periplasm)
   H2O + Phosphatidylethanolamine (dioctadec-11-enoyl, n-C18:1) -> 1-Acyl-sn-glycero-3-phosphoethanolamine (n-C18:1) + H+ + Octadecenoate (n-C18:1)  (periplasm)
   MetaNetX MNXR103002

114. Lysophospholipase L1  2 acylglycerophosphoethanolamine  n C181   periplasm
   1-Acyl-sn-glycero-3-phosphoethanolamine (n-C18:1) + H2O -> Sn-Glycero-3-phosphoethanolamine + H+ + Vaccenic acid  (periplasm)
   Genes: JMCDPC_02760

115. Lysophospholipase L1 (2-acylglycerophosphoethanolamine, n-C18:1) (periplasm)
   1-Acyl-sn-glycero-3-phosphoethanolamine (n-C18:1) + H2O -> Sn-Glycero-3-phosphoethanolamine + H+ + Octadecenoate (n-C18:1)  (periplasm)
   Genes: JMCDPC_02163
   MetaNetX MNXR101154

Subsystem: Glycerophospholipid metabolism